AGORA2 Bacteroides ovatus 3 8 47FAA: Unassigned
Organism: Bacteroides ovatus 3 8 47FAA
4 reactions and 10 genes.

1. Oxaloacetate Decarboxylase (OAADC), EC 1.1.1.38, 1.1.1.40, 4.1.1.-, 4.1.1.3
   H+ + Oxaloacetate → CO2 + Pyruvate  (cytosol)
   Genes: HMPREF1017_RS14185 or (HMPREF1017_RS23050 or HMPREF1017_RS14190) or (HMPREF1017_RS14195 or HMPREF1017_RS12780)

2. ATP:(R)-Glycerate 3-Phosphotransferase Ec:2.7.1.31 (r0339)
   ATP + D-glycerate → 3-Phospho-D-glycerate + ADP + H+  (cytosol)
   Genes: (HMPREF1017_RS22880 or WP_004302424.1 or HMPREF1017_RS24100) or HMPREF1017_RS12585

3. Isocitrate:NADP+ Oxidoreductase (Decarboxylating) Ec:1.1.1.42 (r0422)
   Isocitrate + NADP+ ⇌ oxalatosuccinate(3-) + H+ + NADPH  (cytosol)
   Genes: HMPREF1017_RS04465

4. Oxalosuccinate:NADP+ Oxidoreductase (Decarboxylating) Ec:1.1.1.42 (r0082)
   oxalatosuccinate(3-) + H+ → 2-Oxoglutarate + CO2  (cytosol)
   Genes: HMPREF1017_RS04465

Genes: HMPREF1017_RS14185, HMPREF1017_RS23050, HMPREF1017_RS14190, HMPREF1017_RS14195, HMPREF1017_RS12780, HMPREF1017_RS04465, HMPREF1017_RS22880, WP_004302424.1, HMPREF1017_RS24100, HMPREF1017_RS12585